One subsystem of AGORA2 Streptococcus pneumoniae GA47439, a genome-scale metabolic model of Streptococcus pneumoniae GA47439, version 2.01: 18 reactions and 16 genes.

1. 2-dehydro-3-deoxy-D-gluconate-6-phosphate, EC 4.1.2.14
   2-Dehydro-3-deoxy-D-gluconate 6-phosphate <=> Glyceraldehyde 3-phosphate + Pyruvate  (cytosol)
   Genes: 760860.3.287_1.peg
   MetaNetX MNXR55318

2. 2-Deoxy-D-ribose-5-phosphate acetaldehyde-lyase, EC 4.1.2.4
   2-deoxy-D-ribose 5-phosphate(2-) <=> Acetaldehyde + Glyceraldehyde 3-phosphate  (cytosol)
   Genes: SPAR119_RS06720
   MetaNetX MNXR50871

3. Transketolase, EC 2.2.1.1
   alpha-D-Ribose 5-phosphate + D-xylulose 5-phosphate(2-) <=> Glyceraldehyde 3-phosphate + Sedoheptulose 7-phosphate  (cytosol)
   Genes: 760860.3.1863_42.peg or 760860.3.1966_43.peg or 760860.3.1967_44.peg
   MetaNetX MNXR104868

4. Transketolase, EC 2.2.1.1
   D-Erythrose 4-phosphate + D-xylulose 5-phosphate(2-) <=> D-Fructose 6-phosphate + Glyceraldehyde 3-phosphate  (cytosol)
   Genes: 760860.3.1863_42.peg or 760860.3.1966_43.peg or 760860.3.1967_44.peg
   KEGG R01830; MetaNetX MNXR104869

5. ATPSedoheptulose 7-phosphate 1-phosphotransferase, EC 2.7.1.11
   ATP + Sedoheptulose 7-phosphate => ADP + proton + Sedoheptulose 1,7-bisphosphate  (cytosol)
   Genes: SPAR119_RS06990
   MetaNetX MNXR4174

6. Sedoheptulose 1,7-bisphosphate D-glyceraldehyde-3-phosphate-lyase, EC 4.1.2.13
   Sedoheptulose 1,7-bisphosphate <=> Dihydroxyacetone phosphate + D-Erythrose 4-phosphate  (cytosol)
   Genes: SPAR119_RS05690
   MetaNetX MNXR2186

7. beta-D-Glucose-6-phosphateNADP+ 1-oxoreductase, EC 1.1.1.49
   beta-D-glucose 6-phosphate + Nicotinamide adenine dinucleotide phosphate <=> 6-phospho-D-glucono-1,5-lactone + proton + Nicotinamide adenine dinucleotide phosphate - reduced  (cytosol)
   Genes: 760860.3.1140_46.peg
   MetaNetX MNXR2456

8. 6-Phosphogluconolactonase, EC 3.1.1.31
   6-phospho-D-glucono-1,5-lactone + Water => 6-Phospho-D-gluconate + proton  (cytosol)
   Genes: 760860.3.1373_32.peg
   Rhea 12559; KEGG R02035; MetaNetX MNXR102539

9. Phosphogluconate Dehydrogenase, EC 1.1.1.351, 1.1.1.44
   6-Phospho-D-gluconate + Nicotinamide adenine dinucleotide phosphate => Carbon dioxide + Nicotinamide adenine dinucleotide phosphate - reduced + D-ribulose 5-phosphate(2-)  (cytosol)
   Genes: 760860.3.348_18.peg
   Rhea 10119; KEGG R01528; MetaNetX MNXR100389

10. Ribulose 5-Phosphate 3-Epimerase, EC 5.1.3.1
   D-ribulose 5-phosphate(2-) <=> D-xylulose 5-phosphate(2-)  (cytosol)
   Genes: SPAR119_RS11940
   KEGG R01529; MetaNetX MNXR104083

11. Ribose-5-Phosphate Isomerase, EC 5.3.1.6
   alpha-D-Ribose 5-phosphate <=> D-ribulose 5-phosphate(2-)  (cytosol)
   Genes: SPAR119_RS06650
   MetaNetX MNXR104084

12. glucose 6-phosphate dehydrogenase
   D-Glucose 6-phosphate + Nicotinamide adenine dinucleotide phosphate => 6-phospho-D-glucono-1,5-lactone + proton + Nicotinamide adenine dinucleotide phosphate - reduced  (cytosol)
   Genes: 760860.3.1140_46.peg

13. Phosphopentomutase, EC 5.4.2.-, 5.4.2.2, 5.4.2.7
   alpha-D-Ribose 1-phosphate <=> alpha-D-Ribose 5-phosphate  (cytosol)
   Genes: SPAR119_RS06655
   MetaNetX MNXR103115

14. Phosphoribosylpyrophosphate Synthetase, EC 2.7.6.1
   ATP + alpha-D-Ribose 5-phosphate <=> AMP + proton + 5-Phospho-alpha-D-ribose 1-diphosphate  (cytosol)
   Genes: SPAR119_RS07975 or SPAR119_RS03235
   MetaNetX MNXR103215

15. L-ribulokinase (L-ribulose), EC 2.7.1.16
   ATP + L-Ribulose => ADP + proton + L-Ribulose 5-phosphate  (cytosol)
   MetaNetX MNXR5448

16. Xylitol Dehydrogenase (D-Xyulose-Forming), EC 1.1.1.9
   Nicotinamide adenine dinucleotide + xylitol <=> proton + Nicotinamide adenine dinucleotide - reduced + D-xylulose  (cytosol)
   Genes: SPAR119_RS08685
   MetaNetX MNXR84426

17. Xylulokinase, EC 2.7.1.17
   ATP + D-xylulose => ADP + proton + D-xylulose 5-phosphate(2-)  (cytosol)
   KEGG R01639; MetaNetX MNXR105255

18. 2-Deoxy-D-Ribose 1-Phosphate 1, 5-Phosphomutase Ec:5.4.2.7
   2-Deoxy-D-ribose 1-phosphate <=> 2-deoxy-D-ribose 5-phosphate(2-)  (cytosol)
   Genes: SPAR119_RS06655
   MetaNetX MNXR4396

Subsystem: Pentose phosphate pathway